Terpenoid backbone biosynthesis in Streptomyces coelicolor A3(2)
Subsystem of iKS1317_legacy (sulheim/iKS1317), a genome-scale metabolic model of Streptomyces coelicolor A3(2). It holds 3 reactions and 2 genes.
The model file names no subsystems; reactions are grouped by the subsystem or pathway that their identifiers have in BiGG, VMH, KEGG or MetaCyc, so a group may be only a fragment of its pathway.

- Isopentenyl diphosphate + Geranylgeranyl diphosphate => Diphosphate + all-trans-Pentaprenyl diphosphate in the cytoplasm. geranylgeranyltranstransferase (EC 2.5.1.81), encoded by SCO4583.
- Isopentenyl diphosphate + all-trans-Pentaprenyl diphosphate => Diphosphate + all-trans-Hexaprenyl diphosphate in the cytoplasm. trans-pentaprenyltranstransferase (EC 2.5.1.-), encoded by SCO4583.
- Hydroxymethylglutaryl-CoA => Acetyl-CoA + Acetoacetate in the cytoplasm. hydroxymethylglutaryl-CoA lyase (EC 4.1.3.4), encoded by SCO2778.